One subsystem of AGORA2 Campylobacter jejuni subsp jejuni 1997 11, a genome-scale metabolic model of Campylobacter jejuni subsp jejuni 1997 11, version 2.01: 4 reactions and 2 genes.

1. Coniferyl aldehyde:NADP oxidoreductase
   Coniferaldehyde + H2O + NADP+ ⇌ Ferulate + 2 H+ + NADPH  (cytosol)
   Genes: WP_002856754.1 or CJE23_RS04080

2. Coniferyl aldehyde:NAD oxidoreductase
   Coniferaldehyde + H2O + NAD+ ⇌ Ferulate + 2 H+ + NADH  (cytosol)
   Genes: WP_002856754.1 or CJE23_RS04080

3. sinapoyl aldehyde:NADP oxidoreductase
   H2O + NADP+ + Sinapaldehyde ⇌ 2 H+ + NADPH + Sinapate  (cytosol)
   Genes: WP_002856754.1 or CJE23_RS04080

4. sinapoyl aldehyde:NAD oxidoreductase
   H2O + NAD+ + Sinapaldehyde ⇌ 2 H+ + NADH + Sinapate  (cytosol)
   Genes: WP_002856754.1 or CJE23_RS04080

Subsystem: Phenylpropanoid biosynthesis